KBase model GCF_000014525.1: Reactions with no subsystem (part 1 of 2)
Organism: Lacticaseibacillus paracasei ATCC 334
226 reactions and 173 genes.

- 24 UDP-glucose + Palmitoyllipoteichoic acid (n=24), linked, unsubstituted ⇌ 24 UDP + Palmitoyllipoteichoic acid (n=24), linked, glucose substituted in the cytosol. palmitoyl-lipoteichoic acid synthesis (n=24), linked, glucose substituted (EC 2.4.1.52), encoded by LSEI_0892 and LSEI_0891.
- ATP + CoA + fa6 → PPi + AMP + fa6coa in the cytosol. FACOAL160(ISO) (EC 6.2.1.3), encoded by LSEI_2451.
- fa6coa + 1-isohexadecanoyl-sn-glycerol 3-phosphate → CoA + H+ + 1,2-diisohexadecanoyl-sn-glycerol 3-phosphate in the cytosol. isohexadecanoyl-1-acylglycerol-3-phosphate O-acyltransferase (EC 2.3.1.51), encoded by LSEI_1589.
- CTP + 1,2-diisohexadecanoyl-sn-glycerol 3-phosphate ⇌ PPi + H+ + CDP-1,2-diisohexadecanoylglycerol in the cytosol. isohexadecanoyl-phosphatidate cytidylyltransferase (EC 2.7.7.41), encoded by LSEI_1581.
- Glycerol-3-phosphate + CDP-1,2-diisohexadecanoylglycerol ⇌ CMP + Diisohexadecanoylphosphatidylglycerophosphate in the cytosol. isohexadecanoyl-CDPdiacylglycerol:sn-glycerol-3-phosphate 3-phosphatidyltransferase (EC 2.7.8.5), encoded by LSEI_0921.
- ATP + 1,2-Diisohexadecanoyl-sn-glycerol ⇌ ADP + 1,2-diisohexadecanoyl-sn-glycerol 3-phosphate in the cytosol. isohexadecanoyl-Diacylglycerol kinase (EC 2.7.1.107), encoded by LSEI_1517.
- Glycerol-3-phosphate + fa6coa → CoA + 1-isohexadecanoyl-sn-glycerol 3-phosphate in the cytosol. isohexadecanoyl-glycerol-3-phosphate O-acyltransferase (EC 2.3.1.15), encoded by LSEI_1614 and LSEI_1407.
- CoA + 2 H+ + 14-methyl-pentadecanoyl-ACP ⇌ fa6coa + ACP in the cytosol. 14-methyl-pentadecanoyl-ACP:[acyl-carrier-protein] transferase (EC 2.3.1.0), encoded by LSEI_2116.
- CoA + Myristoyl-ACP ⇌ Myristoyl-CoA + ACP in the cytosol. [Acyl-carrier-protein] acetyltransferase, encoded by LSEI_2116.
- Glycerol-3-phosphate + Myristoyl-CoA → CoA + 1-tetradecanoyl-sn-glycerol 3-phosphate in the cytosol. myristoyl-glycerol-3-phosphate O-acyltransferase (EC 2.3.1.15), encoded by LSEI_1614 and LSEI_1407.
- H+ + Myristoyl-CoA + 1-tetradecanoyl-sn-glycerol 3-phosphate → CoA + 1,2-ditetradecanoyl-sn-glycerol 3-phosphate in the cytosol. myristoyl-1-acylglycerol-3-phosphate O-acyltransferase (EC 2.3.1.51), encoded by LSEI_1589.
- CoA + H+ + Octodecanoyl-ACP ⇌ strcoa + ACP in the cytosol. stearyl-ACP:[acyl-carrier-protein] transferase (EC 2.3.1.3), encoded by LSEI_2116.
- H+ + strcoa + 1-octadecanoyl-sn-glycerol 3-phosphate → CoA + 1,2-dioctadecanoyl-sn-glycerol 3-phosphate in the cytosol. stearoyl-1-acylglycerol-3-phosphate O-acyltransferase (EC 2.3.1.51), encoded by LSEI_1589.
- CoA + 2 H+ + 13-methyl-tetra-decanoyl-ACP ⇌ fa3coa + ACP in the cytosol. 13-methyl-tetra-decanoyl-ACP:[acyl-carrier-protein] transferase (EC 2.3.1.0), encoded by LSEI_2116.
- Glycerol-3-phosphate + fa3coa → CoA + 1-isopentadecanoyl-sn-glycerol 3-phosphate in the cytosol. isopentadecanoyl-glycerol-3-phosphate O-acyltransferase (EC 2.3.1.15), encoded by LSEI_1614 and LSEI_1407.
- fa3coa + 1-isopentadecanoyl-sn-glycerol 3-phosphate → CoA + H+ + 1,2-diisopentadecanoyl-sn-glycerol 3-phosphate in the cytosol. isopentadecanoyl-1-acylglycerol-3-phosphate O-acyltransferase (EC 2.3.1.51), encoded by LSEI_1589.
- ATP + 1,2-Diisopentadecanoyl-sn-glycerol ⇌ ADP + 1,2-diisopentadecanoyl-sn-glycerol 3-phosphate in the cytosol. isopentadecanoyl-Diacylglycerol kinase (EC 2.7.1.107), encoded by LSEI_1517.
- CTP + 1,2-diisopentadecanoyl-sn-glycerol 3-phosphate ⇌ PPi + H+ + CDP-1,2-diisopentadecanoylglycerol in the cytosol. isopentadecanoyl-phosphatidate cytidylyltransferase (EC 2.7.7.41), encoded by LSEI_1581.
- Glycerol-3-phosphate + CDP-1,2-diisopentadecanoylglycerol ⇌ CMP + Diisopentadecanoylphosphatidylglycerophosphate in the cytosol. isopentadecanoyl-CDPdiacylglycerol:sn-glycerol-3-phosphate 3-phosphatidyltransferase (EC 2.7.8.5), encoded by LSEI_0921.
- 2-Methylbutyryl-CoA + ACP ⇌ CoA + H+ + 2-methylbutyryl-ACP in the cytosol. 2-methylbutanoyl-CoA:[acyl-carrier-protein] transferase (EC 2.3.1.0), encoded by LSEI_2116.
- Malonyl-acyl-carrierprotein- + 2-methylbutyryl-ACP → CO2 + ACP + 4-methyl-3-oxo-hexanoyl-ACP in the cytosol. 4-methyl-3-oxo-hexanoyl-ACP:malonyl-[acyl-carrier-protein] C-acyltransferase (decarboxylating) (EC 2.3.1.0), encoded by LSEI_2119 and LSEI_2114.
- Isobutyryl-CoA + ACP ⇌ CoA + H+ + isobutyryl-ACP in the cytosol. 2-methylpropionyl-CoA:[acyl-carrier-protein] transferase (EC 2.3.1.0), encoded by LSEI_2116.
- Malonyl-acyl-carrierprotein- + isobutyryl-ACP → CO2 + ACP + 4-methyl-3-oxo-pentanoyl-ACP in the cytosol. 2-methylpropionyl-ACP:malonyl-[acyl-carrier-protein] C-acyltransferase (decarboxylating) (EC 2.3.1.0), encoded by LSEI_2119 and LSEI_2114.
- CoA + 2 H+ + 14-methyl-hexa-decanoyl-ACP ⇌ fa12coa + ACP in the cytosol. 14-methyl-hexa-decanoyl-ACP:[acyl-carrier-protein] transferase (EC 2.3.1.0), encoded by LSEI_2116.
- fa12coa + 1-anteisoheptadecanoyl-sn-glycerol 3-phosphate → CoA + H+ + 1,2-dianteisoheptadecanoyl-sn-glycerol 3-phosphate in the cytosol. anteisoheptadecanoyl-1-acylglycerol-3-phosphate O-acyltransferase (EC 2.3.1.51), encoded by LSEI_1589.
- ATP + 1,2-Dianteisoheptadecanoyl-sn-glycerol ⇌ ADP + 1,2-dianteisoheptadecanoyl-sn-glycerol 3-phosphate in the cytosol. anteisoheptadecanoyl-Diacylglycerol kinase (EC 2.7.1.107), encoded by LSEI_1517.
- CTP + 1,2-dianteisoheptadecanoyl-sn-glycerol 3-phosphate ⇌ PPi + H+ + CDP-1,2-dianteisoheptadecanoylglycerol in the cytosol. anteisoheptadecanoyl-phosphatidate cytidylyltransferase (EC 2.7.7.41), encoded by LSEI_1581.
- Glycerol-3-phosphate + CDP-1,2-dianteisoheptadecanoylglycerol ⇌ CMP + Dianteisoheptadecanoylphosphatidylglycerophosphate in the cytosol. anteisoheptadecanoyl-CDPdiacylglycerol:sn-glycerol-3-phosphate 3-phosphatidyltransferase (EC 2.7.8.5), encoded by LSEI_0921.
- H2O + Dianteisoheptadecanoylphosphatidylglycerophosphate → Phosphate + H+ + Dianteisoheptadecanoylphosphatidylglycerol in the cytosol. anteisoheptadecanoyl-Phosphatidylglycerophosphate phosphohydrolase (EC 3.1.3.27), no gene assigned.
- 2 Dianteisoheptadecanoylphosphatidylglycerol ⇌ Glycerol + Anteisoheptadecanoylcardiolipin (B. subtilis) in the cytosol. anteisoheptadecanoyl-cardiolipin synthase, encoded by LSEI_1263 and LSEI_1464.
- 2 Phosphatidylglycerol dioctadecanoyl ⇌ Glycerol + Stearoylcardiolipin (B. subtilis) in the cytosol. stearoyl-cardiolipin synthase, encoded by LSEI_1263 and LSEI_1464.
- 2 Diisoheptadecanoylphosphatidylglycerol ⇌ Glycerol + Isoheptadecanoylcardiolipin (B. subtilis) in the cytosol. isoheptadecanoyl-cardiolipin synthase, encoded by LSEI_1263 and LSEI_1464.
- 2 Phosphatidylglycerol ditetradecanoyl ⇌ Glycerol + Myristoylcardiolipin (B. subtilis) in the cytosol. myristoyl-cardiolipin synthase, encoded by LSEI_1263 and LSEI_1464.
- 2 Diisohexadecanoylphosphatidylglycerol ⇌ Glycerol + Isohexadecanoylcardiolipin (B. subtilis) in the cytosol. isohexadecanoyl-cardiolipin synthase, encoded by LSEI_1263 and LSEI_1464.
- 2 Diisopentadecanoylphosphatidylglycerol ⇌ Glycerol + Isopentadecanoylcardiolipin (B. subtilis) in the cytosol. isopentadecanoyl-cardiolipin synthase, encoded by LSEI_1263 and LSEI_1464.
- 2 Phosphatidylglycerol dihexadecanoyl ⇌ Glycerol + Palmitoylcardiolipin (B. subtilis) in the cytosol. palmitoyl-cardiolipin synthase, encoded by LSEI_1263 and LSEI_1464.
- 2 Diisotetradecanoylphosphatidylglycerol ⇌ Glycerol + Isotetradecanoylcardiolipin (B. subtilis) in the cytosol. isotetradecanoyl-cardiolipin synthase, encoded by LSEI_1263 and LSEI_1464.
- 2 Dianteisopentadecanoylphosphatidylglycerol ⇌ Glycerol + Anteisopentadecanoylcardiolipin (B. subtilis) in the cytosol. anteisopentadecanoyl-cardiolipin synthase, encoded by LSEI_1263 and LSEI_1464.
- 41.2914 ATP + 0.00793966 NAD + 0.00793966 NADP + 0.00793966 CoA + 0.00793966 FAD + 0.00793966 Pyridoxal phosphate + 0.00793966 S-Adenosyl-L-methionine + 0.261005 L-Glutamate + 0.00793966 Heme + 0.00793966 Mn2+ + 0.409331 Glycine + 0.00793966 Zn2+ + 0.267561 L-Alanine + 0.0424026 GTP + 0.323695 L-Lysine + 0.148326 L-Aspartate + 0.00793966 GSH + 0.00793966 Sulfate + 0.193398 L-Arginine + 0.0261242 CTP + 0.261005 L-Glutamine + 0.216753 L-Serine + 0.00793966 TPP + 0.00793966 Cu2+ + 0.113498 L-Methionine + 0.0282247 UTP + 0.00793966 Ca2+ + 0.0544956 L-Tryptophan + 0.176189 L-Phenylalanine + 41.257 H+ + 0.11104 L-Tyrosine + 0.056954 L-Cysteine + 0.00793966 Tetrahydrofolate + 0.00793966 Cl- + 0.34746 L-Leucine + 0.0143509 dATP + 0.00793966 Putrescine + 0.0819482 L-Histidine + 0.161028 L-Proline + 0.148326 L-Asparagine + 0.00793966 Co2+ + 0.307716 L-Valine + 0.186842 L-Threonine + 0.00793966 Calomide + 0.00793966 10-Formyltetrahydrofolate + 0.00793966 K+ + 0.00793966 Riboflavin + 0.0125234 dGTP + 0.00793966 Mg + 0.00793966 Spermidine + 0.270429 L-Isoleucine + 0.00793966 5-Methyltetrahydrofolate + 0.0125234 dCTP + 0.0143509 TTP + 0.00793966 Siroheme + 0.00180606 Bactoprenyl diphosphate + 0.00793966 Fe2+ + 0.00793966 fe3 + 0.00180606 tcam + 0.00793966 ACP + 0.00793966 2-Demethylmenaquinone 8 + 0.00793966 Menaquinone 8 + 0.00858713 phosphatidylethanolamine dioctadecanoyl + 0.00858713 Phosphatidylglycerol dioctadecanoyl + 0.00793966 Ubiquinone-8 + 0.00180606 Peptidoglycan polymer (n subunits) + 0.00180606 glycerol teichoic acid (n=45), linked, unsubstituted + 0.00180606 glycerol teichoic acid (n=45), linked, D-ala substituted + 0.00180606 glycerol teichoic acid (n=45), linked, glucose substituted + 0.00858713 Diisoheptadecanoylphosphatidylethanolamine + 0.00858713 Dianteisoheptadecanoylphosphatidylethanolamine + 0.00858713 Diisoheptadecanoylphosphatidylglycerol + 0.00858713 Dianteisoheptadecanoylphosphatidylglycerol + 0.00180606 Stearoyllipoteichoic acid (n=24), linked, unsubstituted + 0.00180606 Isoheptadecanoyllipoteichoic acid (n=24), linked, unsubstituted + 0.00180606 Anteisoheptadecanoyllipoteichoic acid (n=24), linked, unsubstituted + 0.00180606 Stearoyllipoteichoic acid (n=24), linked, glucose substituted + 0.00180606 Isoheptadecanoyllipoteichoic acid (n=24), linked, glucose substituted + 0.00180606 Anteisoheptadecanoyllipoteichoic acid (n=24), linked, glucose substituted + 0.00180606 Stearoyllipoteichoic acid (n=24), linked, N-acetyl-D-glucosamine + 0.00180606 Isoheptadecanoyllipoteichoic acid (n=24), linked, N-acetyl-D-glucosamine + 0.00180606 Anteisoheptadecanoyllipoteichoic acid (n=24), linked, N-acetyl-D-glucosamine + 0.00180606 Stearoyllipoteichoic acid (n=24), linked, D-alanine substituted + 0.00180606 Isoheptadecanoyllipoteichoic acid (n=24), linked, D-alanine substituted + 0.00180606 Anteisoheptadecanoyllipoteichoic acid (n=24), linked, D-alanine substituted + 0.00858713 Stearoylcardiolipin (B. subtilis) + 0.00858713 Isoheptadecanoylcardiolipin (B. subtilis) + 0.00858713 Anteisoheptadecanoylcardiolipin (B. subtilis) + Protein biosynthesis + DNA replication + RNA transcription → 45.354 H2O + 41.257 ADP + 41.2491 Phosphate + 0.184895 PPi + 0.00793966 Dimethylbenzimidazole + 0.00793966 Cobinamide + Biomass + 0.00793966 apo-ACP + 0.00722423 Peptidoglycan polymer (n-1 subunits) in the cytosol. GramPositiveBiomass auto biomass, no gene assigned.
- Undecaprenyl-diphospho-N-acetylmuramoyl--N-acetylglucosamine-L-ala-D-glu-meso-2-6-diaminopimeloyl-D-ala-D-ala + Peptidoglycan polymer (n-1 subunits) ⇌ Bactoprenyl diphosphate + Peptidoglycan polymer (n subunits) in the cytosol. Peptidoglycan subunit synthesis, encoded by LSEI_0810 and LSEI_1481 and LSEI_1725.
- Prenol-45n teichoic acid-alanine substituted + Peptidoglycan polymer (n-1 subunits) → H+ + Undecaprenylphosphate + glycerol teichoic acid (n=45), linked, D-ala substituted in the cytosol. Teichoic acid (D-alanine substituted) export (EC 3.6.3.40), no gene assigned.
- Prenol-45n teichoic acid + Peptidoglycan polymer (n-1 subunits) → H+ + Undecaprenylphosphate + glycerol teichoic acid (n=45), linked, unsubstituted in the cytosol. Teichoic acid (unsubstituted) export (EC 3.6.3.40), no gene assigned.
- Prenol-45n teichoic acid-glucose substituted + Peptidoglycan polymer (n-1 subunits) → H+ + Undecaprenylphosphate + glycerol teichoic acid (n=45), linked, glucose substituted in the cytosol. Teichoic acid (glucose substituted) export (EC 3.6.3.40), no gene assigned.
- L-Serine + CDP-1,2-dianteisoheptadecanoylglycerol → CMP + 2 H+ + Dianteisoheptadecanoylphosphatidylserine in the cytosol. anteisoheptadecanoyl-CDPdiacylglycerol-serine O-phosphatidyltransferase (EC 2.7.8.8), no gene assigned.
- 2 H+ + Dianteisoheptadecanoylphosphatidylserine → CO2 + Dianteisoheptadecanoylphosphatidylethanolamine in the cytosol. anteisoheptadecanoyl-phosphatidylserine decarboxylase (EC 4.1.1.65), no gene assigned.
- Glycerol-3-phosphate + fa12coa → CoA + 1-anteisoheptadecanoyl-sn-glycerol 3-phosphate in the cytosol. anteisoheptadecanoyl-glycerol-3-phosphate O-acyltransferase (EC 2.3.1.15), encoded by LSEI_1614 and LSEI_1407.
- CoA + 2 H+ + 12-methyl-tetra-decanoyl-ACP ⇌ fa4coa + ACP in the cytosol. 12-methyl-tetra-decanoyl-ACP:[acyl-carrier-protein] transferase (EC 2.3.1.0), encoded by LSEI_2116.
- Glycerol-3-phosphate + fa4coa → CoA + 1-anteisopentadecanoyl-sn-glycerol 3-phosphate in the cytosol. anteisopentadecanoyl-glycerol-3-phosphate O-acyltransferase (EC 2.3.1.15), encoded by LSEI_1614 and LSEI_1407.
- fa4coa + 1-anteisopentadecanoyl-sn-glycerol 3-phosphate → CoA + H+ + 1,2-dianteisopentadecanoyl-sn-glycerol 3-phosphate in the cytosol. anteisopentadecanoyl-1-acylglycerol-3-phosphate O-acyltransferase (EC 2.3.1.51), encoded by LSEI_1589.
- CTP + 1,2-dianteisopentadecanoyl-sn-glycerol 3-phosphate ⇌ PPi + H+ + CDP-1,2-dianteisopentadecanoylglycerol in the cytosol. anteisopentadecanoyl-phosphatidate cytidylyltransferase (EC 2.7.7.41), encoded by LSEI_1581.
- Glycerol-3-phosphate + CDP-1,2-dianteisopentadecanoylglycerol ⇌ CMP + Dianteisopentadecanoylphosphatidylglycerophosphate in the cytosol. anteisopentadecanoyl-CDPdiacylglycerol:sn-glycerol-3-phosphate 3-phosphatidyltransferase (EC 2.7.8.5), encoded by LSEI_0921.
- ATP + 1,2-Dianteisopentadecanoyl-sn-glycerol ⇌ ADP + 1,2-dianteisopentadecanoyl-sn-glycerol 3-phosphate in the cytosol. anteisopentadecanoyl-Diacylglycerol kinase (EC 2.7.1.107), encoded by LSEI_1517.
- CoA + 2 H+ + 12-methyl-tridecanoyl-ACP ⇌ fa1coa + ACP in the cytosol. 12-methyl-tridecanoyl-ACP:[acyl-carrier-protein] transferase (EC 2.3.1.0), encoded by LSEI_2116.
- fa1coa + 1-isotetradecanoyl-sn-glycerol 3-phosphate → CoA + H+ + 1,2-diisotetradecanoyl-sn-glycerol 3-phosphate in the cytosol. isotetradecanoyl-1-acylglycerol-3-phosphate O-acyltransferase (EC 2.3.1.51), encoded by LSEI_1589.
- CTP + 1,2-diisotetradecanoyl-sn-glycerol 3-phosphate ⇌ PPi + H+ + CDP-1,2-diisotetradecanoylglycerol in the cytosol. isotetradecanoyl-phosphatidate cytidylyltransferase (EC 2.7.7.41), encoded by LSEI_1581.
- Glycerol-3-phosphate + CDP-1,2-diisotetradecanoylglycerol ⇌ CMP + Diisotetradecanoylphosphatidylglycerophosphate in the cytosol. isotetradecanoyl-CDPdiacylglycerol:sn-glycerol-3-phosphate 3-phosphatidyltransferase (EC 2.7.8.5), encoded by LSEI_0921.
- ATP + 1,2-Diisotetradecanoyl-sn-glycerol ⇌ ADP + 1,2-diisotetradecanoyl-sn-glycerol 3-phosphate in the cytosol. isotetradecanoyl-Diacylglycerol kinase (EC 2.7.1.107), encoded by LSEI_1517.
- Glycerol-3-phosphate + fa1coa → CoA + 1-isotetradecanoyl-sn-glycerol 3-phosphate in the cytosol. isotetradecanoyl-glycerol-3-phosphate O-acyltransferase (EC 2.3.1.15), encoded by LSEI_1614 and LSEI_1407.
- CoA + 2 H+ + 15-methyl-hexa-decanoyl-ACP ⇌ fa11coa + ACP in the cytosol. 15-methyl-hexa-decanoyl-ACP:[acyl-carrier-protein] transferase (EC 2.3.1.0), encoded by LSEI_2116.
- Glycerol-3-phosphate + fa11coa → CoA + 1-isoheptadecanoyl-sn-glycerol 3-phosphate in the cytosol. isoheptadecanoyl-glycerol-3-phosphate O-acyltransferase (EC 2.3.1.15), encoded by LSEI_1614 and LSEI_1407.
- fa11coa + 1-isoheptadecanoyl-sn-glycerol 3-phosphate → CoA + H+ + 1,2-diisoheptadecanoyl-sn-glycerol 3-phosphate in the cytosol. isoheptadecanoyl-1-acylglycerol-3-phosphate O-acyltransferase (EC 2.3.1.51), encoded by LSEI_1589.
- ATP + 1,2-Diisoheptadecanoyl-sn-glycerol ⇌ ADP + 1,2-diisoheptadecanoyl-sn-glycerol 3-phosphate in the cytosol. isoheptadecanoyl-Diacylglycerol kinase (EC 2.7.1.107), encoded by LSEI_1517.
- CTP + 1,2-diisoheptadecanoyl-sn-glycerol 3-phosphate ⇌ PPi + H+ + CDP-1,2-diisoheptadecanoylglycerol in the cytosol. isoheptadecanoyl-phosphatidate cytidylyltransferase (EC 2.7.7.41), encoded by LSEI_1581.
- Glycerol-3-phosphate + CDP-1,2-diisoheptadecanoylglycerol ⇌ CMP + Diisoheptadecanoylphosphatidylglycerophosphate in the cytosol. isoheptadecanoyl-CDPdiacylglycerol:sn-glycerol-3-phosphate 3-phosphatidyltransferase (EC 2.7.8.5), encoded by LSEI_0921.
- H2O + Diisoheptadecanoylphosphatidylglycerophosphate → Phosphate + H+ + Diisoheptadecanoylphosphatidylglycerol in the cytosol. isoheptadecanoyl-Phosphatidylglycerophosphate phosphohydrolase (EC 3.1.3.27), no gene assigned.
- L-Serine + CDP-1,2-diisoheptadecanoylglycerol → CMP + 2 H+ + Diisoheptadecanoylphosphatidylserine in the cytosol. isoheptadecanoyl-CDPdiacylglycerol-serine O-phosphatidyltransferase (EC 2.7.8.8), no gene assigned.
- 2 H+ + Diisoheptadecanoylphosphatidylserine → CO2 + Diisoheptadecanoylphosphatidylethanolamine in the cytosol. isoheptadecanoyl-phosphatidylserine decarboxylase (EC 4.1.1.65), no gene assigned.
- Isovaleryl-CoA + ACP ⇌ CoA + H+ + isovaleryl-ACP in the cytosol. 3-methylbutanoyl-CoA:[acyl-carrier-protein] transferase (EC 2.3.1.0), encoded by LSEI_2116.
- Malonyl-acyl-carrierprotein- + isovaleryl-ACP → CO2 + ACP + 5-methyl-3-oxo-hexanoyl-ACP in the cytosol. 3-methylbutanoyl-ACP:malonyl-[acyl-carrier-protein] C-acyltransferase (decarboxylating) (EC 2.3.1.0), encoded by LSEI_2119 and LSEI_2114.
- NADPH + H+ + 5-methyl-3-oxo-hexanoyl-ACP ⇌ NADP + 5-methyl-3-hydroxy-hexanoyl-ACP in the cytosol. 5-methyl-3-oxo-hexanoyl-ACP:NADP+ oxidoreductase (EC 1.1.1.0), encoded by LSEI_2115 and LSEI_2729 and LSEI_0919.
- 5-methyl-3-hydroxy-hexanoyl-ACP → H2O + 5-methyl-trans-hex-2-enoyl-ACP in the cytosol. 5-methyl-3-hydroxy-hexanoyl-ACP hydro-lyase (EC 4.2.1.0), no gene assigned.
- NADPH + H+ + 5-methyl-trans-hex-2-enoyl-ACP → NADP + 5-methyl-hexanoyl-ACP in the cytosol. 5-methyl-trans-hex-2-enoyl-ACP:NADP+ oxidoreductase (A-specific) (EC 1.3.1.0), no gene assigned.
- Malonyl-acyl-carrierprotein- + 5-methyl-hexanoyl-ACP → CO2 + ACP + 7-methyl-3-oxo-octanoyl-ACP in the cytosol. 5-methyl-hexanoyl-ACP:malonyl-[acyl-carrier-protein] C-acyltransferase (decarboxylating) (EC 2.3.1.0), encoded by LSEI_2119 and LSEI_2114.
- NADPH + H+ + 7-methyl-3-oxo-octanoyl-ACP ⇌ NADP + 7-methyl-3-hydroxy-octanoyl-ACP in the cytosol. 7-methyl-3-oxo-octanoyl-ACP:NADP+ oxidoreductase (EC 1.1.1.0), encoded by LSEI_2115 and LSEI_2729 and LSEI_0919.
- 7-methyl-3-hydroxy-octanoyl-ACP → H2O + 7-methyl-trans-oct-2-enoyl-ACP in the cytosol. 7-methyl-3-hydroxy-octanoyl-ACP hydro-lyase (EC 4.2.1.0), no gene assigned.
- NADPH + H+ + 7-methyl-trans-oct-2-enoyl-ACP → NADP + 7-methyl-octanoyl-ACP in the cytosol. 7-methyl-trans-oct-2-enoyl-ACP:NADP+ oxidoreductase (A-specific) (EC 1.3.1.0), no gene assigned.
- Malonyl-acyl-carrierprotein- + 7-methyl-octanoyl-ACP → CO2 + ACP + 9-methyl-3-oxo-decanoyl-ACP in the cytosol. 7-methyl-octanoyl-ACP:malonyl-[acyl-carrier-protein] C-acyltransferase (decarboxylating) (EC 2.3.1.0), encoded by LSEI_2119 and LSEI_2114.
- NADPH + H+ + 9-methyl-3-oxo-decanoyl-ACP ⇌ NADP + 9-methyl-3-hydroxy-decanoyl-ACP in the cytosol. 9-methyl-3-oxo-decanoyl-ACP:NADP+ oxidoreductase (EC 1.1.1.0), encoded by LSEI_0919 and LSEI_2729 and LSEI_2115.
- 9-methyl-3-hydroxy-decanoyl-ACP → H2O + 9-methyl-trans-dec-2-enoyl-ACP in the cytosol. 9-methyl-3-hydroxy-decanoyl-ACP hydro-lyase (EC 4.2.1.0), no gene assigned.
- NADH + H+ + 9-methyl-trans-dec-2-enoyl-ACP → NAD + 9-methyl-decanoyl-ACP in the cytosol. 9-methyl-trans-dec-2-enoyl-ACP:NAD+ oxidoreductase (A-specific) (EC 1.3.1.0), no gene assigned.
- Malonyl-acyl-carrierprotein- + 9-methyl-decanoyl-ACP → CO2 + ACP + 11-methyl-3-oxo-dodecanoyl-ACP in the cytosol. 9-methyl-decanoyl-ACP:malonyl-[acyl-carrier-protein] C-acyltransferase (decarboxylating) (EC 2.3.1.0), encoded by LSEI_2119 and LSEI_2114.
- NADPH + H+ + 11-methyl-3-oxo-dodecanoyl-ACP ⇌ NADP + 11-methyl-3-hydroxy-dodecanoyl-ACP in the cytosol. 11-methyl-3-oxo-dodecanoyl-ACP:NADP+ oxidoreductase (EC 1.1.1.0), encoded by LSEI_2115 and LSEI_2729 and LSEI_0919.
- 11-methyl-3-hydroxy-dodecanoyl-ACP → H2O + 11-methyl-trans-dodec-2-enoyl-ACP in the cytosol. 11-methyl-3-hydroxy-dodecanoyl-ACP hydro-lyase (EC 4.2.1.0), no gene assigned.
- NADH + H+ + 11-methyl-trans-dodec-2-enoyl-ACP → NAD + 11-methyl-dodecanoyl-ACP in the cytosol. 11-methyl-trans-dodec-2-enoyl-ACP:NAD+ oxidoreductase (A-specific) (EC 1.3.1.0), no gene assigned.
- Malonyl-acyl-carrierprotein- + 11-methyl-dodecanoyl-ACP → CO2 + ACP + 13-methyl-3-oxo-tetra-decanoyl-ACP in the cytosol. 11-methyl-dodecanoyl-ACP:malonyl-[acyl-carrier-protein] C-acyltransferase (decarboxylating) (EC 2.3.1.0), encoded by LSEI_2119 and LSEI_2114.
- NADPH + H+ + 13-methyl-3-oxo-tetra-decanoyl-ACP ⇌ NADP + 13-methyl-3-hydroxy-tetra-decanoyl-ACP in the cytosol. 13-methyl-3-oxo-tetra-decanoyl-ACP:NADP+ oxidoreductase (EC 1.1.1.0), encoded by LSEI_2115 and LSEI_2729 and LSEI_0919.
- 13-methyl-3-hydroxy-tetra-decanoyl-ACP → H2O + 13-methyl-trans-tetra-dec-2-enoyl-ACP in the cytosol. 13-methyl-3-hydroxy-tetra-decanoyl-ACP hydro-lyase (EC 4.2.1.0), no gene assigned.
- NADH + H+ + 13-methyl-trans-tetra-dec-2-enoyl-ACP → NAD + 13-methyl-tetra-decanoyl-ACP in the cytosol. 13-methyl-trans-tetra-dec-2-enoyl-ACP:NAD+ oxidoreductase (A-specific) (EC 1.3.1.0), no gene assigned.
- Malonyl-acyl-carrierprotein- + 13-methyl-tetra-decanoyl-ACP → CO2 + ACP + 15-methyl-3-oxo-hexa-decanoyl-ACP in the cytosol. 13-methyl-tetra-decanoyl-ACP:malonyl-[acyl-carrier-protein] C-acyltransferase (decarboxylating) (EC 2.3.1.0), encoded by LSEI_2119 and LSEI_2114.
- NADPH + H+ + 15-methyl-3-oxo-hexa-decanoyl-ACP ⇌ NADP + 15-methyl-3-hydroxy-hexa-decanoyl-ACP in the cytosol. 15-methyl-3-oxo-hexa-decanoyl-ACP:NADP+ oxidoreductase (EC 1.1.1.0), encoded by LSEI_0919 and LSEI_2729 and LSEI_2115.
- 15-methyl-3-hydroxy-hexa-decanoyl-ACP → H2O + 15-methyl-trans-hexa-dec-2-enoyl-ACP in the cytosol. 15-methyl-3-hydroxy-hexa-decanoyl-ACP hydro-lyase (EC 4.2.1.0), no gene assigned.
- NADPH + H+ + 15-methyl-trans-hexa-dec-2-enoyl-ACP → NADP + 15-methyl-hexa-decanoyl-ACP in the cytosol. 15-methyl-trans-hexa-dec-2-enoyl-ACP:NADP+ oxidoreductase (A-specific) (EC 1.3.1.0), no gene assigned.
- NADPH + H+ + 4-methyl-3-oxo-pentanoyl-ACP ⇌ NADP + 4-methyl-3-hydroxy-pentanoyl-ACP in the cytosol. 4-methyl-3-oxo-pentanoyl-ACP:NADP+ oxidoreductase (EC 1.1.1.0), encoded by LSEI_0919 and LSEI_2729 and LSEI_2115.
- NADPH + H+ + 4-methyl-3-oxo-hexanoyl-ACP ⇌ NADP + 4-methyl-3-hydroxy-hexanoyl-ACP in the cytosol. 4-methyl-3-oxo-hexanoyl-ACP:NADP+ oxidoreductase (EC 1.1.1.0), encoded by LSEI_0919 and LSEI_2729 and LSEI_2115.
- 4-methyl-3-hydroxy-hexanoyl-ACP → H2O + 4-methyl-trans-hex-2-enoyl-ACP in the cytosol. 4-methyl-3-hydroxy-hexanoyl-ACP hydro-lyase (EC 4.2.1.0), no gene assigned.
- NADPH + H+ + 4-methyl-trans-hex-2-enoyl-ACP → NADP + 4-methyl-hexanoyl-ACP in the cytosol. 4-methyl-trans-hex-2-enoyl-ACP:NADP+ oxidoreductase (A-specific) (EC 1.3.1.0), no gene assigned.
- Malonyl-acyl-carrierprotein- + 4-methyl-hexanoyl-ACP → CO2 + ACP + 6-methyl-3-oxo-octanoyl-ACP in the cytosol. 4-methyl-hexanoyl-ACP:malonyl-[acyl-carrier-protein] C-acyltransferase (decarboxylating) (EC 2.3.1.0), encoded by LSEI_2119 and LSEI_2114.
- NADPH + H+ + 6-methyl-3-oxo-octanoyl-ACP ⇌ NADP + 6-methyl-3-hydroxy-octanoyl-ACP in the cytosol. 6-methyl-3-oxo-octanoyl-ACP:NADP+ oxidoreductase (EC 1.1.1.0), encoded by LSEI_2115 and LSEI_2729 and LSEI_0919.
- 6-methyl-3-hydroxy-octanoyl-ACP → H2O + 6-methyl-trans-oct-2-enoyl-ACP in the cytosol. 6-methyl-3-hydroxy-octanoyl-ACP hydro-lyase (EC 4.2.1.0), no gene assigned.
- NADH + H+ + 6-methyl-trans-oct-2-enoyl-ACP → NAD + 6-methyl-octanoyl-ACP in the cytosol. 6-methyl-trans-oct-2-enoyl-ACP:NAD+ oxidoreductase (A-specific) (EC 1.3.1.0), no gene assigned.
- Malonyl-acyl-carrierprotein- + 6-methyl-octanoyl-ACP → CO2 + ACP + 8-methyl-3-oxo-decanoyl-ACP in the cytosol. 6-methyl-octanoyl-ACP:malonyl-[acyl-carrier-protein] C-acyltransferase (decarboxylating) (EC 2.3.1.0), encoded by LSEI_2119 and LSEI_2114.
- NADPH + H+ + 8-methyl-3-oxo-decanoyl-ACP ⇌ NADP + 8-methyl-3-hydroxy-decanoyl-ACP in the cytosol. 8-methyl-3-oxo-decanoyl-ACP:NADP+ oxidoreductase (EC 1.1.1.0), encoded by LSEI_2115 and LSEI_2729 and LSEI_0919.
- 8-methyl-3-hydroxy-decanoyl-ACP → H2O + 8-methyl-trans-dec-2-enoyl-ACP in the cytosol. 8-methyl-3-hydroxy-decanoyl-ACP hydro-lyase (EC 4.2.1.0), no gene assigned.
- NADH + H+ + 8-methyl-trans-dec-2-enoyl-ACP → NAD + 8-methyl-decanoyl-ACP in the cytosol. 8-methyl-trans-dec-2-enoyl-ACP:NAD+ oxidoreductase (A-specific) (EC 1.3.1.0), no gene assigned.
- Malonyl-acyl-carrierprotein- + 8-methyl-decanoyl-ACP → CO2 + ACP + 10-methyl-3-oxo-dodecanoyl-ACP in the cytosol. 8-methyl-decanoyl-ACP:malonyl-[acyl-carrier-protein] C-acyltransferase (decarboxylating) (EC 2.3.1.0), encoded by LSEI_2119 and LSEI_2114.